Organism: Escherichia coli (strain SE11)
Category: Metabolite Pathway / Metabolic
Propagated by homology from SMP0653513

Description
The metabolism of 1-Acyl-sn-glycero-3-phosphoethanolamine compounds represents a tightly coordinated sequence of biosynthetic and degradative processes that connect lipid metabolism with central carbon pathways such as glycolysis. The pathway typically begins with the formation of glycerol 3-phosphate, generated through the NADPH-dependent reduction of dihydroxyacetone phosphate (DHAP) by glycerol-3-phosphate dehydrogenase, linking the lipid pathway to glycolytic intermediates. This glycerol 3-phosphate then serves as a foundational scaffold for phospholipid biosynthesis. In the first acylation step, glycerol-3-phosphate acyltransferase transfers an acyl group from a corresponding acyl-CoA (such as lauroyl-, myristoyl-, or palmitoyl-CoA) to the sn-1 position, producing a lysophosphatidic acid (LysoPA) species. A second acyl chain, typically unsaturated, is added at the sn-2 position by 1-acylglycerol-3-phosphate O-acyltransferase, forming a fully acylated phosphatidic acid (PA). This PA is then activated by CDP-diglyceride synthetase using cytidine triphosphate (CTP) to yield CDP-diacylglycerol (CDP-DG), a key intermediate in the biosynthesis of phospholipids. Through the action of phosphatidylserine synthase, L-serine is incorporated to form phosphatidylserine (PS), which is subsequently decarboxylated by phosphatidylserine decarboxylase to produce phosphatidylethanolamine (PE). This PE can then undergo N-acylation of its ethanolamine headgroup, catalyzed by phospholipase A1, which transfers an additional acyl group (often saturated) from an acyl-CoA to form 1-Acyl-sn-glycero-3-phosphoethanolamine (N-acyl-PE). At this point, the N-acyl-PE molecule may function as a membrane-associated signaling or structural lipid. However, it can also be routed back into central metabolism. Glycerophosphoryl diester phosphodiesterase hydrolyzes the compound to yield 1-acyl-sn-glycerol 3-phosphate, ethanolamine, and a proton. The liberated ethanolamine is further catabolized by ethanolamine ammonia-lyase, which converts it into acetaldehyde and ammonia. Acetaldehyde is then oxidized by acetaldehyde dehydrogenase in the presence of NAD⁺ and Coenzyme A to form acetyl-CoA, a core metabolic intermediate that feeds directly into the TCA cycle or glycolysis via the acetyl-CoA.

Pathway: 2-Acyl-sn-glycero-3-phosphoethanolamine (N-C12:0) metabolism (SMP0677250)